One subsystem of EMBL GEMs Microvirga massiliensis JC119, a genome-scale metabolic model of Microvirga massiliensis JC119: 6 reactions and 17 genes.
The model file names no subsystems; reactions are grouped by the subsystem or pathway that their identifiers have in BiGG, VMH, KEGG or MetaCyc, so a group may be only a fragment of its pathway.

reaction | equation | compartment | EC | gene rule | PMID
Alanine racemase | L-Alanine <=> D-Alanine | cytosol | 5.1.1.1 | WP_046863686.1 | -
L-alanine transaminase | 2-Oxoglutarate + L-Alanine <=> L-Glutamate + Pyruvate | cytosol | 2.6.1.2 | WP_046862530.1 or WP_046863540.1 | -
Aspartate transaminase | 2-Oxoglutarate + L-Aspartate <=> L-Glutamate + Oxaloacetate | cytosol | 2.6.1.1 | WP_046862707.1 or WP_046863705.1 or WP_046864114.1 or WP_046865094.1 or WP_046865487.1 or WP_046866751.1 or WP_046869547.1 or WP_082145160.1 or WP_082145664.1 | -
L-asparaginase | L-Asparagine + H2O => L-Aspartate + Ammonium | cytosol | 3.5.1.38 | WP_052763909.1 | -
Asparagine synthase (glutamine-hydrolysing) | L-Aspartate + ATP + L-Glutamine + H2O => AMP + L-Asparagine + L-Glutamate + H+ + Diphosphate | cytosol | 6.3.5.4 | WP_046864959.1 or WP_046865514.1 or WP_046865761.1 | -
L-aspartate oxidase | L-Aspartate + H2O + O2 => Hydrogen peroxide + Ammonium + Oxaloacetate | cytosol | 1.4.3.2 | WP_046863116.1 | -

Genes: WP_046863686.1, WP_046862530.1, WP_046863540.1, WP_052763909.1, WP_046864959.1, WP_046865514.1, WP_046865761.1, WP_046863116.1, WP_046862707.1, WP_046863705.1, WP_046864114.1, WP_046865094.1, WP_046865487.1, WP_046866751.1, WP_046869547.1, WP_082145160.1, WP_082145664.1

Subsystem: Alanine and Aspartate Metabolism